Methionine and cysteine metabolism in Escherichia coli ED1a
Subsystem of AGORA2 Escherichia coli ED1a, a genome-scale metabolic model of Escherichia coli ED1a, version 2.01. It holds 31 reactions and 41 genes.

reaction | equation | compartment | EC | gene rule | PMID
5MTHCYST: Methyltransferase | 5 Methyltetrahydropteroyltri L glutamate + S-Adenosyl-L-homocysteine + H+ <=> S-Adenosyl-L-methionine + Tetrahydropteroyltri L glutamate | cytosol | 2.1.1.- | ECED1_RS22755 | -
AMTH3A3CPT: S-adenosyl-L-methionine:S-adenosyl-L-methionine 3-amino-3-carboxypropyltransferase | 3 S-Adenosyl-L-methionine <=> 3 5-Methylthioadenosine + 4 H+ + Nicotianamine | cytosol | - | ECED1_RS14525 | -
AHC: Adenosylhomocysteinase | S-Adenosyl-L-homocysteine + H2O <=> Adenosine + L-homocysteine | cytosol | 3.3.1.1 | ECED1_RS22815 or WP_001007112.1 | -
CYSTS: Cystathionine Beta-Synthase | L-homocysteine + L-serine => L-cystathionine + H2O | cytosol | 4.2.1.22 | 585397.9.2864_5.peg or 585397.9.2870_7.peg | -
CYSTL: cystathionine b-lyase | L-cystathionine + H2O => L-homocysteine + Ammonium + Pyruvate | cytosol | 4.4.1.8 | 585397.9.3651_18.peg | -
METS: Methionine Synthase | 5-Methyltetrahydrofolate + L-homocysteine => H+ + L-methionine + 5,6,7,8-Tetrahydrofolate | cytosol | 2.1.1.13 | 585397.9.4709.peg | -
METAT: Methionine Adenosyltransferase | ATP + H2O + L-methionine => S-Adenosyl-L-methionine + phosphate + Diphosphate | cytosol | 2.5.1.6 | ECED1_RS27910 or ECED1_RS17210 or ECED1_RS17520 | -
METGL: methionine g lyase | H2O + L-methionine => 2-Oxobutanoate + Methanethiol + Ammonium | cytosol | 4.4.1.11 | ECED1_RS11070 | -
SHSL4r: O-succinylhomoserine lyase (elimination), reversible | H2O + O-Succinyl-L-homoserine <=> 2-Oxobutanoate + H+ + Ammonium + Succinate | cytosol | 4.2.99.9 | ECED1_RS23405 or WP_000197205.1 | -
SHSL1r: O-succinylhomoserine lyase reversible | L-cysteine + O-Succinyl-L-homoserine <=> L-cystathionine + H+ + Succinate | cytosol | 4.2.99.9 | ECED1_RS23405 or WP_000197205.1 | -
METML: L-methionine methanethiol-lyase | L-methionine <=> 2-Aminobut-2-enoate + Methanethiol | cytosol | - | ECED1_RS11070 | -
METSOXR1r: L-methionine-S-oxide reductase, reversible | L-Methionine Sulfoxide + Reduced thioredoxin <=> H2O + L-methionine + Oxidized thioredoxin | cytosol | 1.8.4.13, 1.8.4.14 | ECED1_RS25565 | -
CYSS3r: cysteine synthase (Thiosulfate) | O-Acetyl-L-serine + Reduced thioredoxin + thiosulfate(2-) <=> Acetate + L-cysteine + H+ + Sulfite + Oxidized thioredoxin | cytosol | 2.5.1.47 | ECED1_RS14525 | -
CYSDS: Cysteine Desulfhydrase | L-cysteine + H2O => Hydrogen sulfide + Ammonium + Pyruvate | cytosol | 4.4.1.1 | WP_001314161.1 or ECED1_RS18465 | -
CYSS: cysteine synthase | O-Acetyl-L-serine + Hydrogen sulfide => Acetate + L-cysteine + H+ | cytosol | 2.5.1.47 | 585397.9.2864_5.peg or 585397.9.2870_7.peg | -
CYSR: Cysteine racemase | L-cysteine <=> D-Cysteine | cytosol | - | - | -
DCYSDS: D-cysteine desulfhydrase | D-Cysteine + H2O <=> Hydrogen sulfide + Ammonium + Pyruvate | cytosol | - | - | -
SLBSL: 3-sulfolactate bisulfite-lyase | 3-Sulfolactate <=> H+ + Pyruvate + Sulfite | cytosol | - | WP_001237802.1 or ECED1_RS09375 | -
HMR_6515: 3-Mercaptopyruvate:Cyanide Sulfurtransferase | 3-mercaptopyruvate + Sulfite => Pyruvate + thiosulfate(2-) | cytosol | 2.8.1.2 | WP_000951218.1 or ECED1_RS03740 | -
CYSTA: Cysteine Transaminase | 2-Oxoglutarate + L-cysteine <=> L-glutamate + 3-mercaptopyruvate | cytosol | 2.6.1.1, 2.6.1.3 | WP_000612051.1 | -
UNK3: 2-keto-4-methylthiobutyrate transamination | 2-keto-4-methylthiobutyrate + L-glutamate => 2-Oxoglutarate + L-methionine | cytosol | 2.6.1.5, 2.6.1.57 | ECED1_RS02965 | -
MCLOR: 3-Mercaptolactate:NAD+ Oxidoreductase | 3-Mercaptolactate + NAD+ <=> H+ + 3-mercaptopyruvate + NADH | cytosol | 1.1.1.27 | ECED1_RS21605 | -
MCPST: 3-Mercaptopyruvate Sulfurtransferase | hydrogen cyanide + 3-mercaptopyruvate => H+ + Pyruvate + thiocyanate | cytosol | 2.8.1.2 | ECED1_RS03740 or WP_000951218.1 | -
METB1: O-Acetyl-L-homoserine succinate-lyase (adding cysteine) | O-Acetyl-L-homoserine + L-cysteine => Acetate + L-cystathionine + H+ | cytosol | 2.5.1.48 | 585397.9.4632.peg | -
MTHPTGHM: 5 methyltetrahydropteroyltriglutamate homocysteine S methyltransferase | 5 Methyltetrahydropteroyltri L glutamate + L-homocysteine => L-methionine + Tetrahydropteroyltri L glutamate | cytosol | 2.1.1.14 | 585397.9.4503_18.peg | -
AHCYSNS_r: S-adenosylhomocysteine nucleosidase reversible | S-Adenosyl-L-homocysteine + H2O <=> Adenine + S-Ribosyl-L-homocysteine | cytosol | 3.2.2.9 | ECED1_RS00860 and ECED1_RS00860 | -
RHCCE: S-ribosylhomocysteine cleavage enzyme | S-Ribosyl-L-homocysteine => 4,5-dihydroxy-2,3-pentanedione + L-homocysteine | cytosol | 4.4.1.21 | WP_001130208.1 or ECED1_RS15875 | -
HSST: homoserine O-succinyltransferase | L-homoserine + Succinyl-CoA => CoA + O-Succinyl-L-homoserine | cytosol | 2.3.1.46 | 585397.9.4703.peg | -
RE3009C | Phosphoadenosine phosphosulfate + Reduced thioredoxin => 2 H+ + adenosine 3,5-bismonophosphate(4-) + Sulfite + Oxidized thioredoxin | cytosol | - | (ECED1_RS16250 and unknown gene) or (WP_000526466.1 or WP_000213028.1 or WP_000534662.1) | -
SERATi: Serine acetyltransferase (EC 2.3.1.30) | Acetyl-CoA + L-serine => O-Acetyl-L-serine + CoA | cytosol | 2.3.1.30 | 585397.9.366_4.peg or 585397.9.4285_1.peg | -
r0060: L-Serine Ammonia-Lyase Ec:4.3.1.17 | L-serine => Ammonium + Pyruvate | cytosol | 4.3.1.17 | WP_000624295.1 or WP_000622122.1 or ((ECED1_RS16440 or ECED1_RS10220 or ECED1_RS19060) and (ECED1_RS16440 or ECED1_RS10220 or ECED1_RS19060)) | -